Drug metabolism - other enzymes in Shewanella frigidimarina (strain NCIMB 400)
Subsystem of Path2Models BMID000000140549, a genome-scale metabolic model of Shewanella frigidimarina (strain NCIMB 400). It holds 1 reaction and 1 gene.
The model assigns no subsystems; reactions are grouped by the KEGG pathway of their KEGG reaction, so a group may be only a fragment of its pathway. Arrows are two-way because the pipeline did not curate directions.

- H(+) + 6-methylthiopurine + S-adenosyl-L-homocysteine <=> purine-6-thiol + S-adenosyl-L-methionine in the intracellular. S-Adenosyl-L-methionine:thiopurine S-methyltransferase (EC 2.1.1.67), encoded by MetaCyc_GIXS_3615_MONOMER. KEGG R03701, R08236.